# Cardiolipin Biosynthesis CL(18:1(9Z)/22:6(4Z,7Z,10Z,13Z,16Z,19Z)/18:4(6Z,9Z,12Z,15Z)/18:1(9Z)) (PW218015)

Organism: Homo sapiens
Category: Metabolic

## Summary
Cardiolipin (CL) is an important component of the inner mitochondrial membrane where it constitutes about 20% of the total lipid composition. It is essential for the optimal function of numerous enzymes that are involved in mitochondrial energy metabolism (Wikipedia). Cardiolipin biosynthesis occurs mainly in the mitochondria, but there also exists an alternative synthesis route for CDP-diacylglycerol that takes place in the endoplasmic reticulum. This second route may supplement this pathway. All membrane-localized enzymes are coloured dark green in the image. First, dihydroxyacetone phosphate (or glycerone phosphate) from glycolysis is used by the cytosolic enzyme glycerol-3-phosphate dehydrogenase [NAD(+)] to synthesize sn-glycerol 3-phosphate. Second, the mitochondrial outer membrane enzyme glycerol-3-phosphate acyltransferase esterifies an acyl-group to the sn-1 position of sn-glycerol 3-phosphate to form 1-acyl-sn-glycerol 3-phosphate (lysophosphatidic acid or LPA). Third, the enzyme 1-acyl-sn-glycerol-3-phosphate acyltransferase converts LPA into phosphatidic acid (PA or 1,2-diacyl-sn-glycerol 3-phosphate) by esterifying an acyl-group to the sn-2 position of the glycerol backbone. PA is then transferred to the inner mitochondrial membrane to continue cardiolipin synthesis. Fourth, magnesium-dependent phosphatidate cytidylyltransferase catalyzes the conversion of PA into CDP-diacylglycerol. Fifth, CDP-diacylglycerol--glycerol-3-phosphate 3-phosphatidyltransferase synthesizes phosphatidylglycerophosphate (PGP). Sixth, phosphatidylglycerophosphatase and protein-tyrosine phosphatase dephosphorylates PGP to form phosphatidylglycerol (PG). Last, cardiolipin synthase catalyzes the synthesis of cardiolipin by transferring a phosphatidyl group from a second CDP-diacylglycerol to PG. It requires a divalent metal cation cofactor.

## Reactions among these elements
1. Dihydroxyacetone phosphate + NADH => Glycerol 3-phosphate + NAD; catalysed by Glycerol-3-phosphate dehydrogenase [NAD(+)], cytoplasmic (GPD1)
2. Oleoyl-CoA + Glycerol 3-phosphate => Coenzyme A + LysoPA(18:1(9Z)/0:0); catalysed by Glycerol-3-phosphate acyltransferase (GPAM), glycerol-3-phosphate acyltransferase
3. LysoPA(18:1(9Z)/0:0) + Docosahexaenoyl-CoA => PA(18:1(9Z)/22:6(4Z,7Z,10Z,13Z,16Z,19Z)) + Coenzyme A; catalysed by 1-Acyl-sn-glycerol-3-phosphate acyltransferase epsilon (AGPAT5)
4. Cytidine triphosphate + PA(18:1(9Z)/22:6(4Z,7Z,10Z,13Z,16Z,19Z)) => Pyrophosphate + CDP-DG(18:1(9Z)/22:6(4Z,7Z,10Z,13Z,16Z,19Z)); catalysed by Phosphatidate cytidylyltransferase 2 (CDS2)
5. CDP-DG(18:1(9Z)/22:6(4Z,7Z,10Z,13Z,16Z,19Z)) + Glycerol 3-phosphate => PGP(18:1(9Z)/22:6(4Z,7Z,10Z,13Z,16Z,19Z)) + Cytidine monophosphate; catalysed by CDP-diacylglycerol--glycerol-3-phosphate 3-phosphatidyltransferase, mitochondrial (PGS1)

## Proteins
Glycerol-3-phosphate dehydrogenase [NAD(+)], cytoplasmic (GPD1, P21695); 1-Acyl-sn-glycerol-3-phosphate acyltransferase epsilon (AGPAT5, Q9NUQ2); Phosphatidate cytidylyltransferase 2 (CDS2, O95674); CDP-diacylglycerol--glycerol-3-phosphate 3-phosphatidyltransferase, mitochondrial (PGS1, Q32NB8); Phosphatidylglycerophosphatase and protein-tyrosine phosphatase 1 (PTPMT1, Q8WUK0); Cardiolipin synthase (CRLS1, Q9UJA2); Glycerol-3-phosphate acyltransferase

## Genes in the diagram
GPAM

## Metabolites
CDP-DG(18:1(9Z)/22:6(4Z,7Z,10Z,13Z,16Z,19Z)); Coenzyme A; Cytidine monophosphate; Cytidine triphosphate; Dihydroxyacetone phosphate; Docosahexaenoyl-CoA; Glycerol 3-phosphate; Hydrogen Ion; LysoPA(18:1(9Z)/0:0); NAD; NADH; Oleoyl-CoA; PA(18:1(9Z)/22:6(4Z,7Z,10Z,13Z,16Z,19Z)); PG(16:0/16:0); PGP(18:1(9Z)/22:6(4Z,7Z,10Z,13Z,16Z,19Z)); Phosphate; Pyrophosphate; Water

## References
PMID 16678169, PMID 21173190, PMID 22409430, PMID 18238778, PMID 16460752